Glycolysis / Gluconeogenesis in an organism or community that the file does not name
Subsystem of Methylacidiphylum fumariolicum Pic - GEMv1.0.2 (asaldivar93/teaching_m_models), a genome-scale metabolic model of an organism or community that the file does not name. It holds 16 reactions and 16 genes.
The model file names no subsystems; reactions are grouped by the subsystem or pathway that their identifiers have in BiGG, VMH, KEGG or MetaCyc, so a group may be only a fragment of its pathway.

1. Phosphoglycerate mutase (PGM), EC 5.4.2.12
   2-phospho-D-glycerate <=> 3-phospho-D-glycerate  (cytosol)
   Genes: gpmA
   Rhea 15904; KEGG R01518; MetaNetX MNXR102547

2. Phosphoglycerate kinase (PGK), EC 2.7.2.3
   ATP + 3-phospho-D-glycerate <=> ADP + 3-phospho-D-glyceroyl phosphate  (cytosol)
   Rhea 14804; KEGG R01512; MetaNetX MNXR191159

3. Phosphoglucomutase (PGCM), EC 5.4.2.2
   alpha-D-glucopyranose 1-phosphate <=> D-glucopyranose 6-phosphate  (cytosol)
   Genes: KZZ20_RS04575
   Rhea 23539; KEGG R00959; MetaNetX MNXR145962

4. Glucose-6-phosphate isomerase (PGI), EC 5.3.1.9
   D-glucopyranose 6-phosphate <=> beta-D-fructofuranose 6-phosphate  (cytosol)
   Genes: pgi
   Rhea 11819; KEGG R00771; MetaNetX MNXR191975

5. Phosphofructokinase (PFK), EC 2.7.1.11
   ATP + beta-D-fructofuranose 6-phosphate => ADP + beta-D-fructose 1,6-bisphosphate + H+  (cytosol)
   Genes: KZZ20_RS04490
   Rhea 16110; KEGG R00756; MetaNetX MNXR145952

6. Fructose-bisphosphatase (FBP), EC 3.1.3.11
   beta-D-fructose 1,6-bisphosphate + H2O => beta-D-fructofuranose 6-phosphate + phosphate  (cytosol)
   Genes: glpX or KZZ20_RS10035
   Rhea 11065; KEGG R00762; MetaNetX MNXR147046

7. Glucokinase/hexokinase (glc-A) (GLUKA_1), EC 2.7.1.1, 2.7.1.2
   alpha-D-glucopyranose + ATP => ADP + D-glucopyranose 6-phosphate + H+  (cytosol)
   Genes: glk
   KEGG R00299; MetaNetX MNXR100612

8. Triose-phosphate isomerase (TPI), EC 5.3.1.1
   D-glyceraldehyde 3-phosphate <=> glycerone phosphate  (cytosol)
   Rhea 18588; KEGG R01015; MetaNetX MNXR146574

9. Fructose-bisphosphate aldolase (FBA), EC 4.1.2.13
   glycerone phosphate + D-glyceraldehyde 3-phosphate => beta-D-fructose 1,6-bisphosphate  (cytosol)
   Genes: KZZ20_RS01160
   Rhea 14732; KEGG R01068; MetaNetX MNXR153519

10. Enolase (ENO), EC 4.2.1.11
   2-phospho-D-glycerate <=> phosphoenolpyruvate + H2O  (cytosol)
   Genes: eno
   Rhea 10167; KEGG R00658; MetaNetX MNXR97932

11. Phosphoenolpyruvate synthase (PPS), EC 2.7.9.2
   ATP + pyruvate + H2O <=> AMP + phosphoenolpyruvate + 2 H+ + phosphate  (cytosol)
   Genes: ppsA or ppsA
   Rhea 11365; KEGG R00199; MetaNetX MNXR103140

12. Pyruvate kinase (PYK), EC 2.7.1.40
   ADP + phosphoenolpyruvate + H+ => ATP + pyruvate  (cytosol)
   Genes: KZZ20_RS00045 or pyk
   Rhea 18157; KEGG R00200; MetaNetX MNXR103371

13. L-lactate dehydrogenase (LDH_L), EC 1.1.1.27
   NADH + H+ + pyruvate => (S)-lactate + NAD+  (cytosol)
   Genes: mdh
   Rhea 23447; KEGG R00703; MetaNetX MNXR101040

14. Pyruvate-ferredoxin oxidoreductase (POR_syn), EC 1.2.7.1
   CoA + 2 an oxidized ferredoxin [iron-sulfur] cluster + pyruvate => acetyl-CoA + CO2 + H+ + 2 a reduced ferredoxin [iron-sulfur] cluster  (cytosol)
   Genes: KZZ20_RS09715
   Rhea 12768; KEGG R01196; MetaNetX MNXR188684

15. Glucose-1-phosphate adenylyltransferase (GLGC), EC 2.7.7.27
   ATP + alpha-D-glucopyranose 1-phosphate + H+ => ADPglucose + diphosphate  (cytosol)
   Genes: KZZ20_RS00675
   Rhea 12121.0; KEGG R00948; MetaNetX MNXR100243

16. Glycogen synthase (ADPGlc) (GLCS1), EC 2.4.1.21
   ADPglucose => ADP + Glycogen + H+  (cytosol)
   Genes: KZZ20_RS04945
   MetaNetX MNXR100223

Genes: mdh, KZZ20_RS04490, gpmA, KZZ20_RS04575, glk, KZZ20_RS01160, ppsA, pgi, eno, glpX, KZZ20_RS10035, KZZ20_RS00045, pyk, KZZ20_RS09715, KZZ20_RS00675, KZZ20_RS04945